EMBL GEMs Peptoniphilus lacrimalis DSM 7455: genome-scale metabolic model of Peptoniphilus lacrimalis DSM 7455
Built automatically with CarveMe from the RefSeq genome (Machado et al. 2018, PMID 30192979).

The model has 932 reactions, 738 metabolites and 331 genes. Metabolites by compartment: cytosol 528, periplasm 106, extracellular space 104.
The model file names no subsystems; reactions are grouped by the subsystem or pathway that their identifiers have in BiGG, VMH, KEGG or MetaCyc, so a group may be only a fragment of its pathway.

Subsystems (reactions, genes):
- Exchange and demand reactions: 103, 0
- Cell Envelope Biosynthesis: 88, 26
- Glycerophospholipid metabolism: 76, 8
- Cofactor and Prosthetic Group Biosynthesis: 73, 45
- Nucleotide Salvage Pathway: 73, 29
- Transport, Inner Membrane: 69, 19
- Transport: 60, 61
- Membrane Lipid Metabolism: 36, 13
- Transport, Outer Membrane Porin: 27, 0
- Transport, extracellular: 26, 11
- Alternate Carbon Metabolism: 24, 17
- Inorganic Ion Transport and Metabolism: 24, 6
- Arginine and proline metabolism: 18, 11
- Purine and Pyrimidine Biosynthesis: 18, 20
- Murein Recycling: 14, 2
- Glycolysis / Gluconeogenesis: 13, 11
- Reactions with no subsystem: 11, 6
- Threonine and Lysine Metabolism: 10, 9
- Folate Metabolism: 9, 6
- Cysteine Metabolism: 8, 5
- Nucleotides and nucleic acids: 7, 3
- Tyrosine, Tryptophan, and Phenylalanine Metabolism: 7, 5
- Pentose phosphate pathway: 7, 6
- Histidine metabolism: 6, 5
- Glycine and Serine Metabolism: 6, 6
- Murein Biosynthesis: 6, 4
- Lipids: 5, 4
- Pyrimidine metabolism: 5, 4
- Fatty Acid Metabolism: 5, 0
- Glutamate metabolism: 5, 3
- Butanoate metabolism: 4, 1
- Alanine and Aspartate Metabolism: 4, 4
- Methionine Metabolism: 4, 3
- Central Metabolism: 4, 1
- Transport, Outer Membrane: 3, 0
- Pyruvate metabolism: 3, 2
- Riboflavin metabolism: 3, 3
- Nucleotide Metabolism: 3, 3
- Sulfur metabolism: 3, 0
- Amino acids and related molecules: 3, 2
- Glycine, serine, alanine, and threonine metabolism: 3, 3
- Energy Metabolism: 3, 5
- NAD Metabolism: 3, 3
- Fatty Acid Degradation: 2, 2
- Oxidative Phosphorylation: 2, 4
- Phosphate and sulfur: 2, 0
- Methylglyoxal Metabolism: 2, 1
- Calvin cycle/Pentose phosphate pathway: 2, 0
- Purine metabolism: 2, 0
- Vitamins and Cofactor Biosynthesis: 2, 2
- Nitrogen metabolism: 2, 2
- Biomass and maintenance functions: 2, 4
- Amino Acid Metabolism: 2, 1
- Anaplerotic Reactions: 2, 1
- Respiration: 2, 2
- Aromatic Compounds Degradation, B Ketoadipate pathway: 1, 0
- Benzoate degradation: 1, 1
- Aminosugars metabolism: 1, 0
- Nucleotides: 1, 1
- IMP Biosynthesis: 1, 1
- Urea cycle/amino group metabolism: 1, 1
- Alternate Carbon and Nitrogen source, Amines and Polyamines Metabolism: 1, 0
- Membrane bioenergetics: 1, 1
- Carbohydrates and related molecules: 1, 0
- Glyoxylate Metabolism: 1, 0
- Fatty acid synthesis: 1, 2
- Fatty acid elongation: 1, 2
- Citric Acid Cycle: 1, 0
- Nicotinate and nicotinamide metabolism: 1, 1
- Nitrite metabolism: 1, 1
- Photorespiration/Glyoxylate Degredation: 1, 1
- TCA cycle: 1, 1
- Propanoate metabolism: 1, 1
- Pyridoxine Metabolism: 1, 0
- Cofactor Metabolism: 1, 0
- Glyoxylate and dicarboxylate metabolism: 1, 0
- SUCC transport: 1, 1
- ATP-driven transport: 1, 5
- Tryptophan metabolism: 1, 1
- Aminosugar metabolism: 1, 1
- UREA CYCLE: 1, 0

Biomass reaction Biomass reaction: 0.000215957 10-Formyltetrahydrofolate + 0.497466 L-Alanine + 0.000215957 S-Adenosyl-L-methionine + 0.286451 L-Arginine + 0.233442 L-Asparagine + 0.233442 L-Aspartate + 52.4155 ATP + 0.00504062 Calcium + 0.00504062 Chloride + 0.000557809 Coenzyme A + 9.68419e-05 Co2+ + 0.129292 CTP + 0.000686609 Cu2+ + 0.0886878 L-Cysteine + 0.0253397 DATP + 0.0261638 DCTP + 0.0261638 DGTP + 0.0253397 DTTP + 0.000215957 Flavin adenine dinucleotide oxidized + 0.00650293 Fe2+ + 0.00756142 Fe3+ + 0.254849 L-Glutamine + 0.254849 L-Glutamate + 0.59329 Glycine + 0.208303 GTP + 47.0666 H2O + 0.0917461 L-Histidine + 0.281354 L-Isoleucine + 0.189029 Potassium + 0.436303 L-Leucine + 0.332324 L-Lysine + 0.148832 L-Methionine + 0.00840103 Magnesium + 0.000215957 5,10-Methylenetetrahydrofolate + 0.000669178 Mn2+ + 9.68419e-05 Menaquinol 8 + 0.00177318 Nicotinamide adenine dinucleotide + 0.000432883 Nicotinamide adenine dinucleotide phosphate + 0.179414 L-Phenylalanine + 0.214074 L-Proline + 0.000215957 Pyridoxal 5'-phosphate + 0.000215957 Riboflavin + 0.208977 L-Serine + 0.004201 Sulfate + 0.000215957 5,6,7,8-Tetrahydrofolate + 0.000215957 Thiamine diphosphate + 0.245675 L-Threonine + 0.0550478 L-Tryptophan + 0.133541 L-Tyrosine + 0.0968419 Undecaprenyl-diphospho-N-acetylmuramoyl-(N-acetylglucosamine)-L-ala-D-glu-meso-2,6-diaminopimeloyl-D-ala-D-ala + 0.139553 UTP + 0.409798 L-Valine + 0.000330231 Zinc => 52.2462 ADP + 52.2462 H+ + 52.242 Phosphate + 0.749462 Diphosphate